iYL1228 (lolmomarchal/BMI_206_project): Butanoate Metabolism
Organism: Klebsiella pneumoniae subsp. pneumoniae MGH 78578
4 reactions and 2 genes.

1. acetolactate decarboxylase
   (S)-2-Acetolactate + H+ -> (R)-Acetoin + CO2  (cytoplasm)
   Genes: KPN_02059

2. acetoin dehydrogenase
   (R)-Acetoin + NAD+ -> Diacetyl + H+ + NADH  (cytoplasm)
   Genes: KPN_02061

3. acetoin dehydrogenase
   (R)-Acetoin + NADP+ -> Diacetyl + H+ + NADPH  (cytoplasm)
   Genes: KPN_02061

4. (R,R)-butanediol dehydrogenase
   (R,R)-2,3-Butanediol + NAD+ <-> (R)-Acetoin + H+ + NADH  (cytoplasm)

Genes: KPN_02059, KPN_02061